Fructose and mannose metabolism in Salmonella enterica subsp enterica serovar Newport str CVM 19443
Subsystem of AGORA2 Salmonella enterica subsp enterica serovar Newport str CVM 19443, a genome-scale metabolic model of Salmonella enterica subsp enterica serovar Newport str CVM 19443, version 2.01. It holds 29 reactions and 57 genes.

- 2-(alpha-D-Mannosyl)-3-phosphoglycerate + H2O <=> H+ + 2(alpha-D-Mannosyl)-D-glycerate + phosphate in the cytosol. alpha-D-mannosyl-3-phosphoglycerate phosphohydrolase, encoded by WP_001670695.1.
- ATP + Erythritol <=> ADP + D-Erythritol 4-phosphate in the cytosol. ATP:erythritol 4-phosphotransferase, encoded by WP_000136809.1 or SEEN443_RS37710.
- beta-D-fructofuranose 2,6-bisphosphate(4-) + H2O => D-Fructose 6-phosphate + phosphate in the cytosol. Fructose-2, 6-Bisphosphate 2-Phosphatase (EC 3.1.3.46), encoded by SEEN443_RS29530 or SEEN443_RS47320 or SEEN443_RS31365.
- ADP + D-Fructose 6-phosphate <=> AMP + D-Fructose 1,6-bisphosphate + H+ in the cytosol. ADP:D-fructose-6-phosphate 1-phosphotransferase, encoded by SEEN443_RS38445 or SEEN443_RS26440 or WP_001520529.1 or WP_000350272.1 or WP_000844728.1.
- D-Mannitol 1-phosphate + NAD+ <=> D-Fructose 6-phosphate + H+ + NADH in the cytosol. mannitol-1-phosphate 5-dehydrogenase (EC 1.1.1.17), encoded by (WP_031609931.1 or SEEN443_RS40205) or (SEEN443_RS40205 or WP_031609931.1).
- D-Mannose 6-phosphate <=> D-Fructose 6-phosphate in the cytosol. Mannose-6-Phosphate Isomerase (EC 5.3.1.8), encoded by SEEN443_RS36560 or SEEN443_RS33425 or SEEN443_RS37785 or WP_001170618.1 or SEEN443_RS33535.
- NAD+ + D-Sorbitol 6-phosphate <=> D-Fructose 6-phosphate + H+ + NADH in the cytosol. sorbitol-6-phosphate dehydrogenase (EC 1.1.1.140), encoded by SEEN443_RS26580 or SEEN443_RS26580.
- L-fucose <=> L-fuculose in the cytosol. L-fucose isomerase (EC 5.3.1.25), encoded by SEEN443_RS27310 or WP_000724126.1.
- ATP + L-fuculose => ADP + L-Fuculose 1-phosphate + H+ in the cytosol. L-fuculokinase (EC 2.7.1.51), encoded by SEEN443_RS27315 or WP_001670246.1.
- L-Fuculose 1-phosphate <=> Dihydroxyacetone phosphate + (S)-lactaldehyde in the cytosol. L-fuculose 1-phosphate aldolase (EC 4.1.2.17), encoded by SEEN443_RS27300 or SEEN443_RS43885.
- D-Fructose 1-phosphate <=> Dihydroxyacetone phosphate + D-Glyceraldehyde in the cytosol. D-Fructose 1-Phosphate D-Glyceraldehyde-3-Phosphate-Lyase (EC 4.1.2.13), encoded by SEEN443_RS42975.
- L-Rhamnulose 1-phosphate <=> Dihydroxyacetone phosphate + (S)-lactaldehyde in the cytosol. Rhamnulose-1-phosphate aldolase (EC 4.1.2.19), encoded by WP_001179685.1 or SEEN443_RS37900.
- ATP + D-Glyceraldehyde => ADP + Glyceraldehyde 3-phosphate + H+ in the cytosol. Triokinase (EC 2.7.1.28), encoded by SEEN443_RS31215 or SEEN443_RS27230 or WP_000706331.1 or WP_000706477.1 or SEEN443_RS42425 or WP_000706367.1.
- ATP + L-fucose => ADP + L-Fucose 1-phosphate + H+ in the cytosol. Fucokinase (EC 2.7.1.52), encoded by SEEN443_RS32950 or WP_000091249.1.
- GTP + H+ + D-Mannose 1-phosphate => GDP-alpha-D-mannose(2-) + Diphosphate in the cytosol. mannose-1-phosphate guanylyltransferase (EC 2.7.7.13), encoded by WP_000040079.1 or WP_000040079.1.
- GDP-alpha-D-mannose(2-) => GDP-4-dehydro-6-deoxy-alpha-D-mannose(2-) + H2O in the cytosol. GDP-D-Mannose Dehydratase (EC 4.2.1.47), encoded by WP_000048160.1 or SEEN443_RS33405.
- GDP-4-dehydro-6-deoxy-alpha-D-mannose(2-) + H+ + NADPH => GDP-L-fucose(2-) + NADP+ in the cytosol. GDP-L-Fucose Synthase (EC 1.1.1.271), encoded by SEEN443_RS33410.
- GDP + H+ + D-Mannose 1-phosphate => GDP-alpha-D-mannose(2-) + phosphate in the cytosol. Mannose-1-Phosphate Guanylyltransferase (GDP) (EC 2.7.7.22), encoded by (SEEN443_RS33425 or SEEN443_RS33535) or (SEEN443_RS33425 or SEEN443_RS33535).
- H2O + mannotriose (beta-1,4) <=> D-Galactose + Melibiose in the cytosol. Alpha-galactosidase (EC 3.2.1.22), encoded by SEEN443_RS45440.
- D-Mannitol + NAD+ <=> H+ + D-Mannose + NADH in the cytosol. mannitol:NAD+ 1-oxidoreductase, encoded by WP_001839091.1.
- ATP + D-Mannose => ADP + H+ + D-Mannose 6-phosphate in the cytosol. Hexokinase (D-Mannose:ATP) (EC 2.7.1.1, 2.7.1.7), no gene assigned.
- D-Mannose 1-phosphate <=> D-Mannose 6-phosphate in the cytosol. Phosphomannomutase (EC 5.4.2.8), encoded by SEEN443_RS33540 or WP_000790545.1 or SEEN443_RS33430.
- L-Rhamnose <=> L-Rhamnulose in the cytosol. L-rhamnose isomerase (EC 5.3.1.14), encoded by (WP_000211480.1 or SEEN443_RS37895) or (SEEN443_RS37895 or WP_000211480.1).
- ATP + L-Rhamnulose => ADP + H+ + L-Rhamnulose 1-phosphate in the cytosol. rhamnulokinase (EC 2.7.1.5), no gene assigned.
- NAD+ + D-glucitol => D-Fructose + H+ + NADH in the cytosol. D-Sorbitol Dehydrogenase (D-Fructose Producing) (EC 1.1.1.14, 1.1.1.15), no gene assigned.
- ATP + D-Fructose => ADP + D-Fructose 6-phosphate + H+ in the cytosol. Hexokinase (D-Fructose:ATP) (EC 2.7.1.1, 2.7.1.4), encoded by WP_001219276.1 or SEEN443_RS37805.
- ATP + D-Fructose => ADP + D-Fructose 1-phosphate + H+ in the cytosol. Ketohexokinase (EC 2.7.1.3), encoded by SEEN443_RS25025.
- D-glucose <=> D-Fructose in the cytosol. xylose isomerase (EC 5.3.1.5), encoded by (SEEN443_RS40080 or WP_001149561.1) or (SEEN443_RS45800 or WP_000790025.1).
- H2O + NAD+ + Salicylaldehyde <=> 2 H+ + NADH + Salicylic acid, o-Hydroxybenzoic acid in the cytosol. salicylaldehyde:NAD+ oxidoreductase, encoded by WP_000799940.1 or WP_001289141.1 or SEEN443_RS39495.